NAD metabolism in Brochothrix thermosphacta DSM 20171 = FSL F6-1036
Subsystem of AGORA 1.03 Brochothrix thermosphacta DSM 20171 = FSL F6-1036, a genome-scale metabolic model of Brochothrix thermosphacta DSM 20171 = FSL F6-1036. It holds 14 reactions and 11 genes.

1. NAD Kinase (NADK), EC 2.7.1.23
   ATP + Nicotinamide adenine dinucleotide => ADP + proton + Nicotinamide adenine dinucleotide phosphate  (cytosol)
   Genes: g.240107.CDS.2084

2. NAD kinase (dTTP) (NADK2), EC 2.7.1.23
   dTTP + Nicotinamide adenine dinucleotide => dTDP + proton + Nicotinamide adenine dinucleotide phosphate  (cytosol)
   Genes: g.240107.CDS.2084

3. NAD Nucleosidase (NADN), EC 3.2.2.5, 3.2.2.6, 3.5.1.-
   Water + Nicotinamide adenine dinucleotide => ADPribose + proton + Nicotinamide  (cytosol)

4. nicotinamidase (NNAM), EC 3.5.1.19
   Water + Nicotinamide => Nicotinate + Ammonium  (cytosol)
   Genes: g.240107.CDS.1722

5. NAPRTase (NAPRT), EC 2.4.2.11
   proton + Nicotinate + 5-Phospho-alpha-D-ribose 1-diphosphate => Nicotinate D-ribonucleotide + Diphosphate  (cytosol)
   Genes: g.240107.CDS.355

6. Nicotinate-Nucleotide Adenylyltransferase (NNATr), EC 2.7.7.1, 2.7.7.18
   ATP + proton + Nicotinate D-ribonucleotide => Deamino-NAD+ + Diphosphate  (cytosol)
   Genes: g.240107.CDS.1364 or g.240107.CDS.1364

7. NAD synthase (nh3) (NADS1), EC 6.3.1.5, 6.3.5.1
   ATP + Deamino-NAD+ + Ammonium => AMP + proton + Nicotinamide adenine dinucleotide + Diphosphate  (cytosol)
   Genes: g.240107.CDS.378

8. NAD Synthase (Glutamine-Hydrolysing) (NADS2), EC 6.3.5.1
   ATP + Deamino-NAD+ + L-glutamine + Water => AMP + L-glutamate(1-) + proton + Nicotinamide adenine dinucleotide + Diphosphate  (cytosol)

9. Nicotinate-nucleotide dimethylbenzimidazole phosphoribosyltransferase (NNDMBRT), EC 2.4.2.21
   5,6-Dimethylbenzimidazole + Nicotinate D-ribonucleotide => N1-(5-Phospho-alpha-D-ribosyl)-5,6-dimethylbenzimidazole + proton + Nicotinate  (cytosol)
   Genes: unknown gene

10. nucleotide phosphatase (NP1_r), EC 2.4.2.1
   proton + Nicotinate + alpha-D-Ribose 1-phosphate <=> Nicotinate D-ribonucleoside + hydrogenphosphate  (cytosol)
   Genes: g.240107.CDS.1429 or g.240107.CDS.2222 or g.240107.CDS.832

11. Purine-Nucleoside Phosphorylase (PNP), EC 2.4.2, 2.4.2.1
   hydrogenphosphate + N-Ribosylnicotinamide <=> proton + Nicotinamide + alpha-D-Ribose 1-phosphate  (cytosol)
   Genes: g.240107.CDS.832 or g.240107.CDS.2222 or g.240107.CDS.1429

12. nicotinamide-nucleotide adenylyltransferase (NMNAT), EC 2.7.7.1, 2.7.7.18
   ATP + proton + NMN => Nicotinamide adenine dinucleotide + Diphosphate  (cytosol)
   Genes: g.240107.CDS.744 or g.240107.CDS.1364

13. NMN phosphatase (NMNPH)
   ADP + proton + NMN => ATP + N-Ribosylnicotinamide  (cytosol)
   Genes: g.240107.CDS.744 or g.240107.CDS.1548

14. Nicotinate-Nucleotide Diphosphorylase (Carboxylating) (NNDPR), EC 2.4.2.19
   2 proton + 5-Phospho-alpha-D-ribose 1-diphosphate + quinolinate(2-) => carbon dioxide + Nicotinate D-ribonucleotide + Diphosphate  (cytosol)
   Genes: g.240107.CDS.472

Genes: g.240107.CDS.2084, g.240107.CDS.378, g.240107.CDS.355, g.240107.CDS.744, g.240107.CDS.1364, g.240107.CDS.1548, g.240107.CDS.1722, g.240107.CDS.472, g.240107.CDS.1429, g.240107.CDS.2222, g.240107.CDS.832